Alanine, aspartate and glutamate metabolism in Coxiella burnetii (strain RSA 493 / Nine Mile phase I)
Subsystem of Path2Models BMID000000140303, a genome-scale metabolic model of Coxiella burnetii (strain RSA 493 / Nine Mile phase I). It holds 29 reactions and 32 genes.
The model assigns no subsystems; reactions are grouped by the KEGG pathway of their KEGG reaction, so a group may be only a fragment of its pathway. Arrows are two-way because the pipeline did not curate directions.

1. 5-phosphoribosylamine:diphosphate phospho-alpha-D-ribosyltransferase (glutamate-amidating), EC 2.4.2.14
   H2O + L-glutamine zwitterion + 5-phosphoribosyl diphosphate <-> diphosphate(3-) + 5-phosphonato-D-ribosylaminium(1-) + L-glutamate  (intracellular)
   Genes: purF or MetaCyc_GJ7S_890_MONOMER

2. hydrogen-carbonate:L-glutamine amido-ligase (ADP-forming, carbamate-phosphorylating), EC 6.3.5.5
   H2O + 2 ATP + L-glutamine zwitterion + bicarbonate <-> 2 H(+) + carbamoyl phosphate(2-) + 2 ADP + L-glutamate + phosphate  (intracellular)
   Genes: carB or carA or MetaCyc_GJ7S_1270_MONOMER or MetaCyc_GJ7S_1271_MONOMER

3. carbamoyl-phosphate:L-aspartate carbamoyltransferase, EC 2.1.3.2
   H(+) + N-carbamoyl-L-aspartate(2-) + phosphate <-> carbamoyl phosphate(2-) + L-aspartate(1-)  (intracellular)
   Genes: pyrB or MetaCyc_GJ7S_2061_MONOMER

4. IMP:L-aspartate ligase (GDP-forming), EC 6.3.4.4
   H(+) + IMP(2-) + L-aspartate(1-) + GTP <-> 2 H(+) + GDP(2-) + N(6)-(1,2-dicarboxylatoethyl)-AMP(4-) + phosphate  (intracellular)
   Genes: purA or MetaCyc_GJ7S_989_MONOMER

5. N6-(1,2-dicarboxyethyl)AMP AMP-lyase (fumarate-forming), EC 4.3.2.2
   AMP + fumarate(2-) <-> N(6)-(1,2-dicarboxylatoethyl)-AMP(4-)  (intracellular)
   Genes: purB or MetaCyc_GJ7S_819_MONOMER

6. L-aspartate:L-glutamine amido-ligase (AMP-forming), EC 6.3.5.4
   H2O + ATP + L-glutamine zwitterion + L-aspartate(1-) <-> H(+) + diphosphate(3-) + AMP + L-asparagine zwitterion + L-glutamate  (intracellular)
   Genes: asnB-1 or asnB-2 or MetaCyc_GJ7S_826_MONOMER or MetaCyc_GJ7S_835_MONOMER

7. L-aspartate:ammonia ligase (AMP-forming), EC 6.3.1.1, 6.3.5.4
   H(+) + diphosphate(3-) + AMP + L-asparagine zwitterion <-> NH4(+) + ATP + L-aspartate(1-)  (intracellular)
   Genes: asnB-1 or asnB-2 or MetaCyc_GJ7S_826_MONOMER or MetaCyc_GJ7S_835_MONOMER

8. L-Aspartic acid:oxygen oxidoreductase (deaminating), EC 1.4.3.15, 1.4.3.16, 1.4.3.2
   H2O + dioxygen + L-aspartate(1-) <-> NH4(+) + hydrogen peroxide + oxaloacetate  (intracellular)
   Genes: nadB

9. L-Alanine:NAD+ oxidoreductase (deaminating), EC 1.4.1.1
   H2O + L-alanine zwitterion + NAD(+) <-> H(+) + NADH(2-) + NH4(+) + pyruvate  (intracellular)
   Genes: ald or MetaCyc_GJ7S_1106_MONOMER

10. Succinate-semialdehyde:NAD+ oxidoreductase, EC 1.2.1.16, 1.2.1.24
   2 H(+) + NADH(2-) + succinate(2-) <-> 4-oxobutanoate + H2O + NAD(+)  (intracellular)
   Genes: CBU_1204

11. L-glutamate:NAD+ oxidoreductase (deaminating), EC 1.4.1.2, 1.4.1.3, 1.4.1.4
   H2O + NAD(+) + L-glutamate <-> H(+) + NADH(2-) + NH4(+) + 2-oxoglutarate  (intracellular)
   Genes: CBU_1226 or aspB or MetaCyc_GJ7S_1214_MONOMER

12. L-Aspartate:2-oxoglutarate aminotransferase, EC 2.6.1.1
   oxaloacetate + L-glutamate <-> 2-oxoglutarate + L-aspartate(1-)  (intracellular)
   Genes: aspB

13. L-glutamate:NAD+ oxidoreductase (transaminating), EC 1.4.1.14
   H(+) + NADH(2-) + 2-oxoglutarate + L-glutamine zwitterion <-> NAD(+) + 2 L-glutamate  (intracellular)
   Genes: aspB or CBU_1226 or asnB-1 or asnB-2

14. L-Glutamate:ammonia ligase (ADP-forming), EC 6.3.1.2
   H(+) + L-glutamine zwitterion + ADP + phosphate <-> NH4(+) + ATP + L-glutamate  (intracellular)
   Genes: glnA or MetaCyc_GJ7S_500_MONOMER

15. (S)-1-pyrroline-5-carboxylate:NAD+ oxidoreductase, EC 1.5.1.-, 1.5.1.12
   2 H2O + (S)-1-pyrroline-5-carboxylate + NAD(+) <-> H(+) + NADH(2-) + L-glutamate  (intracellular)
   Genes: putA

16. (S)-1-pyrroline-5-carboxylate:NADP+ oxidoreductase, EC 1.5.1.12
   2 H2O + (S)-1-pyrroline-5-carboxylate + NADP(+) <-> H(+) + NADPH + L-glutamate  (intracellular)
   Genes: putA or MetaCyc_GJ7S_627_MONOMER

17. L-glutamine:D-fructose-6-phosphate isomerase (deaminating), EC 2.6.1.16
   L-glutamine zwitterion + beta-D-fructofuranose 6-phosphate(2-) <-> 2-ammonio-2-deoxy-D-glucopyranose 6-phosphate(1-) + L-glutamate  (intracellular)
   Genes: glmS or MetaCyc_GJ7S_1760_MONOMER

18. L-Glutamine amidohydrolase, EC 1.4.1.13, 1.4.7.1, 3.5.1.2, 3.5.1.38, 4.3.3.6, 6.3.5.4, 6.3.5.5
   H2O + L-glutamine zwitterion <-> NH4(+) + L-glutamate  (intracellular)
   Genes: glnA or MetaCyc_GJ7S_826_MONOMER or MetaCyc_GJ7S_835_MONOMER or MetaCyc_GJ7S_1191_MONOMER or MetaCyc_GJ7S_1270_MONOMER or MetaCyc_GJ7S_1271_MONOMER

19. L-Glutamate:NADP+ oxidoreductase (transaminating), EC 1.4.1.13
   H(+) + 2-oxoglutarate + L-glutamine zwitterion + NADPH <-> NADP(+) + 2 L-glutamate  (intracellular)
   Genes: aspB or CBU_1226 or asnB-1 or asnB-2

20. L-Glutamate:NADP+ oxidoreductase (deaminating), EC 1.4.1.13, 1.4.1.2, 1.4.1.3, 1.4.1.4
   H2O + NADP(+) + L-glutamate <-> H(+) + NH4(+) + 2-oxoglutarate + NADPH  (intracellular)
   Genes: aspB or CBU_1226

21. L-Alanine:2-oxoglutarate aminotransferase, EC 2.6.1.2
   pyruvate + L-glutamate <-> 2-oxoglutarate + L-alanine zwitterion  (intracellular)
   Genes: ald or aspB

22. 4-aminobutanoate:2-oxoglutarate aminotransferase, EC 2.6.1.19
   4-oxobutanoate + L-glutamate <-> 4-aminobutanoate + 2-oxoglutarate  (intracellular)

23. L-Alanine:glyoxylate aminotransferase, EC 2.6.1.44
   pyruvate + glycine <-> L-alanine zwitterion + glyoxylate  (intracellular)
   Genes: ald

24. L-alanine:oxaloacetate aminotransferase, EC 2.6.1.12
   pyruvate + L-aspartate(1-) <-> L-alanine zwitterion + oxaloacetate  (intracellular)
   Genes: ald

25. L-Asparagine amidohydrolase, EC 3.5.1.1, 3.5.1.38, 3.5.5.4
   NH4(+) + L-aspartate(1-) <-> L-asparagine zwitterion + H2O  (intracellular)
   Genes: asnB-1 or asnB-2

26. Succinate-semialdehyde:NADP+ oxidoreductase, EC 1.2.1.16, 1.2.1.79
   2 H(+) + succinate(2-) + NADPH <-> 4-oxobutanoate + H2O + NADP(+)  (intracellular)
   Genes: CBU_1204 or MetaCyc_GJ7S_1192_MONOMER

27. L-Citrulline:L-aspartate ligase (AMP-forming), EC 6.3.4.5
   H(+) + diphosphate(3-) + AMP + (N(omega)-L-arginino)succinate(1-) <-> L-citrulline zwitterion + ATP + L-aspartate(1-)  (intracellular)

28. N-Acetyl-L-aspartate amidohydrolase, EC 3.5.1.15
   H2O + N-acetyl-L-aspartate(2-) <-> acetate + L-aspartate(1-)  (intracellular)
   Genes: MetaCyc_GJ7S_1582_MONOMER

29. 2-(Nomega-L-arginino)succinate arginine-lyase (fumarate-forming), EC 4.3.2.1
   L-argininium(1+) + fumarate(2-) <-> (N(omega)-L-arginino)succinate(1-)  (intracellular)